(S)-reticuline biosynthesis I in an organism or community that the file does not name
Subsystem of Mergem of  translated to metanetx (mergem v1.1.0) (natJimenez/eukaryo_methods), a genome-scale metabolic model of an organism or community that the file does not name. It holds 4 reactions and 7 genes.

1. dopa decarboxylase
   H+ + L-dopa -> dopamine + CO2  (cytosol)
   Genes: gp_EGW__ZERO____SEVEN____SEVEN____THREE____ZERO______FOUR____SIX______ONE__ or gp_EGW__ZERO____NINE____FOUR____FOUR____THREE______FOUR____SIX______ONE__ or gp_EGW__ZERO____FOUR____NINE____NINE____FIVE______FOUR____SIX______ONE__

2. tyrosine aminotransferase
   L-tyrosine + 2-oxoglutarate <-> 3-(4-hydroxyphenyl)pyruvate + L-glutamate  (cytosol)
   Genes: gp_EGW__ZERO____ONE____SEVEN____FIVE____FIVE______FOUR____SIX______ONE__ or gp_EGV__NINE____NINE____THREE____ZERO____FIVE______FOUR____SIX______ONE__ or gp_EGW__ZERO____FOUR____ONE____TWO____EIGHT______FOUR____SIX______ONE__

3. L-tyrosine decarboxylase
   H+ + L-tyrosine -> CO2 + tyramine  (cytosol)
   Genes: gp_EGW__ZERO____SEVEN____SEVEN____THREE____ZERO______FOUR____SIX______ONE__ or gp_EGW__ZERO____NINE____FOUR____FOUR____THREE______FOUR____SIX______ONE__ or gp_EGW__ZERO____FOUR____NINE____NINE____FIVE______FOUR____SIX______ONE__

4. RXN-9978
   tyramine + (6R)-L-erythro-5,6,7,8-tetrahydrobiopterin + oxygen -> dopamine + (6R)-4a-hydroxy-tetrahydrobiopterin  (cytosol)
   Genes: gp_EGW__ZERO____EIGHT____FOUR____SEVEN____SIX______FOUR____SIX______ONE__